One subsystem of AGORA2 Bacteroides fragilis CL03T00C08, a genome-scale metabolic model of Bacteroides fragilis CL03T00C08, version 2.01: 22 reactions and 37 genes.

reaction | equation | compartment | EC | gene rule | PMID
5-dehydro-D-gluconate reductase | 5-Dehydro-D-gluconate + H+ + NADPH <=> D-gluconate + NADP+ | cytosol | 1.1.1.69 | WP_005783664.1 | -
Deoxyribokinase | ATP + 2-deoxy-D-ribose => 2-deoxy-D-ribose 5-phosphate(2-) + ADP + H+ | cytosol | 2.7.1.15 | HMPREF1066_RS02270 | -
2-Deoxy-D-ribose-5-phosphate acetaldehyde-lyase | 2-deoxy-D-ribose 5-phosphate(2-) <=> Acetaldehyde + Glyceraldehyde 3-phosphate | cytosol | 4.1.2.4 | HMPREF1066_RS20340 | -
Transaldolase | Glyceraldehyde 3-phosphate + Sedoheptulose 7-phosphate <=> D-Erythrose 4-phosphate + D-Fructose 6-phosphate | cytosol | 2.2.1.2 | 997878.3.3103_41.peg | -
Sedoheptulose 1,7-bisphosphate D-glyceraldehyde-3-phosphate-lyase | Sedoheptulose 1,7-bisphosphate <=> Dihydroxyacetone phosphate + D-Erythrose 4-phosphate | cytosol | 4.1.2.13 | HMPREF1066_RS06210 or HMPREF1066_RS06825 | -
Transketolase | D-Erythrose 4-phosphate + D-xylulose 5-phosphate(2-) <=> D-Fructose 6-phosphate + Glyceraldehyde 3-phosphate | cytosol | 2.2.1.1 | 997878.3.1699_42.peg or 997878.3.3694_43.peg or 997878.3.3695_44.peg | -
D-xylulose-5-phosphate:thiamin diphosphate glycolaldehydetransferase | H+ + Thiamine diphosphate + D-xylulose 5-phosphate(2-) <=> alpha,beta-Dihydroxyethyl-ThDP + Glyceraldehyde 3-phosphate | cytosol | - | WP_005785062.1 or WP_005791441.1 | -
Transketolase | alpha-D-Ribose 5-phosphate + D-xylulose 5-phosphate(2-) <=> Glyceraldehyde 3-phosphate + Sedoheptulose 7-phosphate | cytosol | 2.2.1.1 | 997878.3.1699_42.peg or 997878.3.3694_43.peg or 997878.3.3695_44.peg | -
ATPSedoheptulose 7-phosphate 1-phosphotransferase | ATP + Sedoheptulose 7-phosphate => ADP + H+ + Sedoheptulose 1,7-bisphosphate | cytosol | 2.7.1.11 | HMPREF1066_RS03840 or HMPREF1066_RS20035 or WP_005790668.1 or WP_005779516.1 | -
2-Deoxy-D-Ribose 1-Phosphate 1, 5-Phosphomutase Ec:5.4.2.7 | 2-Deoxy-D-ribose 1-phosphate <=> 2-deoxy-D-ribose 5-phosphate(2-) | cytosol | 5.4.2.7 | HMPREF1066_RS04580 | -
2-dehydro-3-deoxy-phosphogluconate aldolase | 2-Dehydro-3-deoxy-D-gluconate 6-phosphate => Glyceraldehyde 3-phosphate + Pyruvate | cytosol | 4.1.2.14 | - | -
beta-D-Glucose-6-phosphateNADP+ 1-oxoreductase | beta-D-glucose 6-phosphate + NADP+ <=> 6-phospho-D-glucono-1,5-lactone + H+ + NADPH | cytosol | 1.1.1.49 | 997878.3.1884_46.peg | -
6-Phosphogluconolactonase | 6-phospho-D-glucono-1,5-lactone + H2O => 6-Phospho-D-gluconate + H+ | cytosol | 3.1.1.31 | 997878.3.1885_31.peg | -
Phosphogluconate Dehydrogenase | 6-Phospho-D-gluconate + NADP+ => CO2 + NADPH + D-ribulose 5-phosphate(2-) | cytosol | 1.1.1.351, 1.1.1.44 | 997878.3.1883_18.peg | -
Ribulose 5-Phosphate 3-Epimerase | D-ribulose 5-phosphate(2-) <=> D-xylulose 5-phosphate(2-) | cytosol | 5.1.3.1 | (HMPREF1066_RS02935 or WP_005791028.1) or (WP_005787720.1 or HMPREF1066_RS10460 or WP_005790076.1 or WP_005785493.1 or HMPREF1066_RS13790 or WP_005786326.1 or HMPREF1066_RS17180 or HMPREF1066_RS15870 or HMPREF1066_RS05190) | -
Ribose-5-Phosphate Isomerase | alpha-D-Ribose 5-phosphate <=> D-ribulose 5-phosphate(2-) | cytosol | 5.3.1.6 | 997878.3.1698_40.peg | -
glucose 6-phosphate dehydrogenase | D-Glucose 6-phosphate + NADP+ => 6-phospho-D-glucono-1,5-lactone + H+ + NADPH | cytosol | - | 997878.3.1884_46.peg | -
Phosphopentomutase | alpha-D-Ribose 1-phosphate <=> alpha-D-Ribose 5-phosphate | cytosol | 5.4.2.-, 5.4.2.2, 5.4.2.7 | (WP_005790901.1 or HMPREF1066_RS03250) or HMPREF1066_RS04580 | -
Phosphoribosylpyrophosphate Synthetase | ATP + alpha-D-Ribose 5-phosphate <=> AMP + H+ + 5-Phospho-alpha-D-ribose 1-diphosphate | cytosol | 2.7.6.1 | WP_005787587.1 or HMPREF1066_RS10745 | -
Ribokinase | ATP + D-ribose => ADP + H+ + alpha-D-Ribose 5-phosphate | cytosol | 2.7.1.15 | HMPREF1066_RS02270 | -
D-Ribulokinase | ATP + D-ribulose => ADP + H+ + D-ribulose 5-phosphate(2-) | cytosol | 2.7.1.47 | HMPREF1066_RS09040 | -
Xylulokinase | ATP + D-xylulose => ADP + H+ + D-xylulose 5-phosphate(2-) | cytosol | 2.7.1.17 | HMPREF1066_RS10620 | -

Genes: WP_005783664.1, HMPREF1066_RS02270, HMPREF1066_RS20340, HMPREF1066_RS06210, HMPREF1066_RS06825, 997878.3.1884_46.peg, 997878.3.1883_18.peg, HMPREF1066_RS03840, HMPREF1066_RS20035, WP_005790668.1, WP_005779516.1, 997878.3.1885_31.peg, WP_005790901.1, HMPREF1066_RS03250, HMPREF1066_RS04580, WP_005787587.1, HMPREF1066_RS10745, HMPREF1066_RS09040, HMPREF1066_RS02935, WP_005791028.1, WP_005787720.1, HMPREF1066_RS10460, WP_005790076.1, WP_005785493.1, HMPREF1066_RS13790, WP_005786326.1, HMPREF1066_RS17180, HMPREF1066_RS15870, HMPREF1066_RS05190, 997878.3.1698_40.peg, 997878.3.3103_41.peg, WP_005785062.1, WP_005791441.1, 997878.3.1699_42.peg, 997878.3.3694_43.peg, 997878.3.3695_44.peg, HMPREF1066_RS10620

Subsystem: Pentose phosphate pathway